One subsystem of AGORA2 Aeromonas veronii AMC34, a genome-scale metabolic model of Aeromonas veronii AMC34, version 2.01: 15 reactions and 22 genes.

1. 2-oxodipate:lipoamide 2-oxidoreductase(decarboxylating and acceptor-succinylating)
   2-oxoadipate(2-) + CoA + NAD+ → CO2 + glutaryl-CoA(5-) + NADH  (cytosol)
   Genes: WP_005347286.1

2. Lysine biosynthesis AAA pathway 2/AcetylCoA to Lysine
   N2-Acetyl-L-aminoadipyl-delta-phosphate + NADPH → N2-Acetyl-L-aminoadipate semialdehyde + NADP+ + phosphate  (cytosol)
   Genes: WP_005345266.1 or HMPREF1168_RS12715 or HMPREF1168_RS13585 or WP_005344937.1

3. Acetyl-L,L-diaminopimelate aminotransferase, EC 2.6.1.-
   2-Oxoglutarate + N6-Acetyl-LL-2,6-diaminoheptanedioate ⇌ N Acetyl L 2 amino 6 oxopimelate + L-glutamate  (cytosol)
   Genes: 1073383.3.145.peg

4. succinyldiaminopimelate transaminase, EC 2.6.1.17
   2-Oxoglutarate + N-Succinyl-LL-2,6-diaminoheptanedioate ⇌ L-glutamate + N-Succinyl-2-L-amino-6-oxoheptanedioate  (cytosol)
   Genes: 1073383.3.3910_8.peg

5. N2-(D-1-carboxylethyl)-L-lysine:NADP+ oxidoreductase (L-lysine-forming)
   H2O + Lysopine + NADP+ ⇌ H+ + L-lysine + NADPH + Pyruvate  (cytosol)
   Genes: HMPREF1168_RS01450 or WP_005341414.1

6. lysine decarboxylase, EC 4.1.1.18
   H+ + L-lysine → 1,5-Diaminopentane + CO2  (cytosol)
   Genes: WP_005344160.1 or HMPREF1168_RS19435

7. Lysine racemase
   L-lysine ⇌ D-lysine  (cytosol)
   Genes: HMPREF1168_RS04725 or HMPREF1168_RS13730

8. 4-hydroxy-tetrahydrodipicolinate synthase
   L-Aspartate 4-semialdehyde + Pyruvate ⇌ 4-hydroxy-tetrahydrodipicolinate + H2O + H+  (cytosol)
   Genes: 1073383.3.122.peg or 1073383.3.1344.peg

9. 4-hydroxy-tetrahydrodipicolinate reductase
   4-hydroxy-tetrahydrodipicolinate + H+ + NADH ⇌ H2O + NAD+ + 2,3,4,5-Tetrahydrodipicolinate  (cytosol)
   Genes: 1073383.3.3528.peg

10. tetrahydrodipicolinate succinylase, EC 2.3.1.117
   H2O + Succinyl-CoA + 2,3,4,5-Tetrahydrodipicolinate → CoA + N-Succinyl-2-L-amino-6-oxoheptanedioate  (cytosol)
   Genes: 1073383.3.1830.peg

11. N-acetyl-L,L-diaminopimelate deacetylase, EC 3.5.1.47
   H2O + N6-Acetyl-LL-2,6-diaminoheptanedioate ⇌ LL-2,6-Diaminoheptanedioate + Acetate  (cytosol)
   Genes: 1073383.3.1192_17.peg

12. diaminopimelate epimerase, EC 5.1.1.7
   LL-2,6-Diaminoheptanedioate ⇌ meso-2,6-Diaminoheptanedioate  (cytosol)
   Genes: HMPREF1168_RS05875 or WP_005342829.1

13. HMR 6975, EC 2.1.1.43
   S-Adenosyl-L-methionine + Peptidyl-L-lysine → Protein N6-Methyl-L-Lysine + S-Adenosyl-L-homocysteine  (cytosol)
   Genes: HMPREF1168_RS13885

14. S-Adenosyl-L-Methionine:Cytochrome-C-L-Lysine N6-Methyltransferase, EC 2.1.1.43
   Protein N6-Methyl-L-Lysine + S-Adenosyl-L-methionine → Protein N6,N6-dimethyl-L-lysine + S-Adenosyl-L-homocysteine  (cytosol)
   Genes: HMPREF1168_RS13885

15. succinyl-diaminopimelate desuccinylase, EC 3.5.1.18
   H2O + N-Succinyl-LL-2,6-diaminoheptanedioate → LL-2,6-Diaminoheptanedioate + Succinate  (cytosol)
   Genes: 1073383.3.2205.peg

Genes: WP_005347286.1, 1073383.3.3528.peg, 1073383.3.122.peg, 1073383.3.1344.peg, WP_005345266.1, HMPREF1168_RS12715, HMPREF1168_RS13585, WP_005344937.1, 1073383.3.145.peg, HMPREF1168_RS01450, WP_005341414.1, 1073383.3.1192_17.peg, HMPREF1168_RS05875, WP_005342829.1, HMPREF1168_RS13885, WP_005344160.1, HMPREF1168_RS19435, HMPREF1168_RS04725, HMPREF1168_RS13730, 1073383.3.2205.peg, 1073383.3.3910_8.peg, 1073383.3.1830.peg

Subsystem: Lysine metabolism